Pathway: Biosynthesis of amino acids - Metabacillus hrfriensis
KEGG pathway mhrf01230
Organism: Metabacillus hrfriensis (Prokaryotes > Bacteria > Bacilli > Metabacillus)
Derived from the reference map by orthology, which does not show that the pathway is active here.
Only part of this genome's gene assignments is listed here.
Class: Pathway map

[Valine/isoleucine biosynthesis, pyruvate => valine / 2-oxobutanoate => isoleucine (module M00019, complete in this genome)]
(1) Pyruvate => (S)-2-Acetolactate. (S)-2-Acetolactate + CO2 <=> 2 Pyruvate (R00226, EC 2.2.1.6). Catalysed by acetolactate synthase I/II/III large subunit: ilvB (QLQ22_18825); acetolactate synthase I/III small subunit: ilvN (QLQ22_18820).
(2) (S)-2-Acetolactate <=> 3-Hydroxy-3-methyl-2-oxobutanoic acid (R05071, EC 1.1.1.86). Catalysed by ketol-acid reductoisomerase: ilvC (QLQ22_18815).
(3) 3-Hydroxy-3-methyl-2-oxobutanoic acid => (R)-2,3-Dihydroxy-3-methylbutanoate. (R)-2,3-Dihydroxy-3-methylbutanoate + NADP+ <=> 3-Hydroxy-3-methyl-2-oxobutanoic acid + NADPH + H+ (R04440, EC 1.1.1.86). Catalysed by ketol-acid reductoisomerase: ilvC.
- Alternative to steps 2-3: (S)-2-Acetolactate => (R)-2,3-Dihydroxy-3-methylbutanoate. (R)-2,3-Dihydroxy-3-methylbutanoate + NADP+ <=> (S)-2-Acetolactate + NADPH + H+ (R04439, EC 1.1.1.86). Catalysed by ketol-acid reductoisomerase: ilvC.
(4) (R)-2,3-Dihydroxy-3-methylbutanoate => 3-Methyl-2-oxobutanoic acid. (R)-2,3-Dihydroxy-3-methylbutanoate <=> 3-Methyl-2-oxobutanoic acid + H2O (R04441, EC 4.2.1.9). Catalysed by dihydroxy-acid dehydratase: ilvD (QLQ22_16045).
(5) 3-Methyl-2-oxobutanoic acid <=> L-Valine. L-Valine + 2-Oxoglutarate <=> 3-Methyl-2-oxobutanoic acid + L-Glutamate (R01214, EC 2.6.1.42). Catalysed by branched-chain amino acid aminotransferase: ilvE (QLQ22_18830).
(6) New starting compound: 2-Oxobutanoate => (S)-2-Aceto-2-hydroxybutanoate. Pyruvate + 2-Oxobutanoate <=> (S)-2-Aceto-2-hydroxybutanoate + CO2 (R08648, EC 2.2.1.6). Catalysed by acetolactate synthase I/II/III large subunit: ilvB; acetolactate synthase I/III small subunit: ilvN.
(7) (S)-2-Aceto-2-hydroxybutanoate <=> (R)-3-Hydroxy-3-methyl-2-oxopentanoate (R05069, EC 1.1.1.86). Catalysed by ketol-acid reductoisomerase: ilvC.
(8) (R)-3-Hydroxy-3-methyl-2-oxopentanoate => (R)-2,3-Dihydroxy-3-methylpentanoate. (R)-2,3-Dihydroxy-3-methylpentanoate + NADP+ <=> (R)-3-Hydroxy-3-methyl-2-oxopentanoate + NADPH + H+ (R05068, EC 1.1.1.86). Catalysed by ketol-acid reductoisomerase: ilvC.
(9) (R)-2,3-Dihydroxy-3-methylpentanoate => (S)-3-Methyl-2-oxopentanoic acid. (R)-2,3-Dihydroxy-3-methylpentanoate <=> (S)-3-Methyl-2-oxopentanoic acid + H2O (R05070, EC 4.2.1.9). Catalysed by dihydroxy-acid dehydratase: ilvD.
(10) (S)-3-Methyl-2-oxopentanoic acid <=> L-Isoleucine. L-Isoleucine + 2-Oxoglutarate <=> (S)-3-Methyl-2-oxopentanoic acid + L-Glutamate (R02199, EC 2.6.1.42). Catalysed by branched-chain amino acid aminotransferase: ilvE.

[Lysine biosynthesis, acetyl-DAP pathway, aspartate => lysine (module M00525, complete in this genome)]
(1) L-Aspartate => 4-Phospho-L-aspartate. Reaction R00480.
(2) 4-Phospho-L-aspartate => L-Aspartate 4-semialdehyde. L-Aspartate 4-semialdehyde + Orthophosphate + NADP+ <=> 4-Phospho-L-aspartate + NADPH + H+ (R02291, EC 1.2.1.11). Catalysed by aspartate-semialdehyde dehydrogenase: asd (QLQ22_11290).
(3) L-Aspartate 4-semialdehyde => (2S,4S)-4-Hydroxy-2,3,4,5-tetrahydrodipicolinate. L-Aspartate 4-semialdehyde + Pyruvate <=> (2S,4S)-4-Hydroxy-2,3,4,5-tetrahydrodipicolinate + H2O (R10147, EC 4.3.3.7). Catalysed by 4-hydroxy-tetrahydrodipicolinate synthase: dapA (QLQ22_11300).
(4) (2S,4S)-4-Hydroxy-2,3,4,5-tetrahydrodipicolinate => 2,3,4,5-Tetrahydrodipicolinate. 2,3,4,5-Tetrahydrodipicolinate + NAD+ + H2O <=> (2S,4S)-4-Hydroxy-2,3,4,5-tetrahydrodipicolinate + NADH + H+ (R04198, EC 1.17.1.8). Catalysed by 4-hydroxy-tetrahydrodipicolinate reductase: dapB (QLQ22_16515). Alternatively: 2,3,4,5-Tetrahydrodipicolinate + NADP+ + H2O <=> (2S,4S)-4-Hydroxy-2,3,4,5-tetrahydrodipicolinate + NADPH + H+ (R04199, EC 1.17.1.8). Catalysed by 4-hydroxy-tetrahydrodipicolinate reductase: dapB.
(5) 2,3,4,5-Tetrahydrodipicolinate => N-Acetyl-L-2-amino-6-oxopimelate. 2,3,4,5-Tetrahydrodipicolinate + Acetyl-CoA + H2O <=> N-Acetyl-L-2-amino-6-oxopimelate + CoA (R04364, EC 2.3.1.89). Catalysed by tetrahydrodipicolinate N-acetyltransferase: dapD (QLQ22_09715).
(6) N-Acetyl-L-2-amino-6-oxopimelate => N6-Acetyl-LL-2,6-diaminoheptanedioate. Reaction R04467.
(7) N6-Acetyl-LL-2,6-diaminoheptanedioate => LL-2,6-Diaminoheptanedioate. Reaction R02733.
(8) LL-2,6-Diaminoheptanedioate <=> meso-2,6-Diaminoheptanedioate (R02735, EC 5.1.1.7). Catalysed by diaminopimelate epimerase: dapF (QLQ22_21605).
(9) meso-2,6-Diaminoheptanedioate => L-Lysine. meso-2,6-Diaminoheptanedioate <=> L-Lysine + CO2 (R00451, EC 4.1.1.20). Catalysed by diaminopimelate decarboxylase: lysA (QLQ22_17000).

[Histidine biosynthesis, PRPP => histidine (module M00026, complete in this genome)]
(1) 5-Phospho-alpha-D-ribose 1-diphosphate => 1-(5-Phospho-D-ribosyl)-ATP. 1-(5-Phospho-D-ribosyl)-ATP + Diphosphate <=> ATP + 5-Phospho-alpha-D-ribose 1-diphosphate (R01071, EC 2.4.2.17). Catalysed by ATP phosphoribosyltransferase: hisG (QLQ22_22890).
(2) 1-(5-Phospho-D-ribosyl)-ATP => Phosphoribosyl-AMP. 1-(5-Phospho-D-ribosyl)-ATP + H2O <=> Phosphoribosyl-AMP + Diphosphate (R04035, EC 3.6.1.31). Catalysed by phosphoribosyl-AMP cyclohydrolase / phosphoribosyl-ATP pyrophosphohydrolase: hisIE (QLQ22_22860).
(3) Phosphoribosyl-AMP => 5-(5-Phospho-D-ribosylaminoformimino)-1-(5-phosphoribosyl)-imidazole-4-carboxamide. Phosphoribosyl-AMP + H2O <=> 5-(5-Phospho-D-ribosylaminoformimino)-1-(5-phosphoribosyl)-imidazole-4-carboxamide (R04037, EC 3.5.4.19). Catalysed by phosphoribosyl-AMP cyclohydrolase / phosphoribosyl-ATP pyrophosphohydrolase: hisIE.
(4) 5-(5-Phospho-D-ribosylaminoformimino)-1-(5-phosphoribosyl)-imidazole-4-carboxamide => N-(5'-Phospho-D-1'-ribulosylformimino)-5-amino-1-(5''-phospho-D-ribosyl)-4-imidazolecarboxamide. Reaction R04640.
(5) N-(5'-Phospho-D-1'-ribulosylformimino)-5-amino-1-(5''-phospho-D-ribosyl)-4-imidazolecarboxamide => D-erythro-1-(Imidazol-4-yl)glycerol 3-phosphate. N-(5'-Phospho-D-1'-ribulosylformimino)-5-amino-1-(5''-phospho-D-ribosyl)-4-imidazolecarboxamide + L-Glutamine <=> D-erythro-1-(Imidazol-4-yl)glycerol 3-phosphate + 1-(5'-Phosphoribosyl)-5-amino-4-imidazolecarboxamide + L-Glutamate (R04558, EC 4.3.2.10). Catalysed by imidazole glycerol-phosphate synthase subunit HisF: hisF (QLQ22_22865); imidazole glycerol-phosphate synthase subunit HisH: hisH (QLQ22_22875).
(6) D-erythro-1-(Imidazol-4-yl)glycerol 3-phosphate => 3-(Imidazol-4-yl)-2-oxopropyl phosphate. Reaction R03457.
(7) 3-(Imidazol-4-yl)-2-oxopropyl phosphate => L-Histidinol phosphate. L-Histidinol phosphate + 2-Oxoglutarate <=> 3-(Imidazol-4-yl)-2-oxopropyl phosphate + L-Glutamate (R03243, EC 2.6.1.9). Catalysed by histidinol-phosphate aminotransferase: hisC (QLQ22_16595).
(8) L-Histidinol phosphate => L-Histidinol. L-Histidinol phosphate + H2O <=> L-Histidinol + Orthophosphate (R03013, EC 3.1.3.15). Catalysed by histidinol-phosphatase (PHP family): QLQ22_16855, hisJ (QLQ22_19405), QLQ22_19460.
(9) L-Histidinol => L-Histidinal. L-Histidinol + NAD+ <=> L-Histidinal + NADH + H+ (R03012, EC 1.1.1.23). Catalysed by histidinol dehydrogenase: hisD (QLQ22_22885).
(10) L-Histidinal => L-Histidine. L-Histidinal + H2O + NAD+ <=> L-Histidine + NADH + H+ (R01163, EC 1.1.1.23). Catalysed by histidinol dehydrogenase: hisD.

[Shikimate pathway, phosphoenolpyruvate + erythrose-4P => chorismate (module M00022, complete in this genome)]
(1) Phosphoenolpyruvate + D-Erythrose 4-phosphate => 2-Dehydro-3-deoxy-D-arabino-heptonate 7-phosphate. Reaction R01826.
(2) 2-Dehydro-3-deoxy-D-arabino-heptonate 7-phosphate => 3-Dehydroquinate. 2-Dehydro-3-deoxy-D-arabino-heptonate 7-phosphate <=> 3-Dehydroquinate + Orthophosphate (R03083, EC 4.2.3.4). Catalysed by 3-dehydroquinate synthase: aroB (QLQ22_16635).
(3) 3-Dehydroquinate => 3-Dehydroshikimate. 3-Dehydroquinate <=> 3-Dehydroshikimate + H2O (R03084, EC 4.2.1.10). Catalysed by 3-dehydroquinate dehydratase II: aroQ (QLQ22_17570).
(4) 3-Dehydroshikimate => Shikimate. Shikimate + NADP+ <=> 3-Dehydroshikimate + NADPH + H+ (R02413, EC 1.1.1.25). Catalysed by shikimate dehydrogenase: aroE (QLQ22_18235).
(5) Shikimate => Shikimate 3-phosphate. Reaction R02412.
(6) Shikimate 3-phosphate => 5-O-(1-Carboxyvinyl)-3-phosphoshikimate. Phosphoenolpyruvate + Shikimate 3-phosphate <=> Orthophosphate + 5-O-(1-Carboxyvinyl)-3-phosphoshikimate (R03460, EC 2.5.1.19). Catalysed by 3-phosphoshikimate 1-carboxyvinyltransferase: aroA (QLQ22_16585).
(7) 5-O-(1-Carboxyvinyl)-3-phosphoshikimate => Chorismate. 5-O-(1-Carboxyvinyl)-3-phosphoshikimate <=> Chorismate + Orthophosphate (R01714, EC 4.2.3.5). Catalysed by chorismate synthase: aroC (QLQ22_04880), aroC (QLQ22_16640).

[Glycolysis, core module involving three-carbon compounds (module M00002, complete in this genome)]
(1) Glycerone phosphate <=> D-Glyceraldehyde 3-phosphate. D-Glyceraldehyde 3-phosphate <=> Glycerone phosphate (R01015, EC 5.3.1.1). Catalysed by triosephosphate isomerase (TIM): tpiA (QLQ22_22770).
(2) D-Glyceraldehyde 3-phosphate <=> 3-Phospho-D-glyceroyl phosphate. D-Glyceraldehyde 3-phosphate + Orthophosphate + NAD+ <=> 3-Phospho-D-glyceroyl phosphate + NADH + H+ (R01061, EC 1.2.1.12). Catalysed by glyceraldehyde 3-phosphate dehydrogenase (phosphorylating): gap (QLQ22_22780).
(3) 3-Phospho-D-glyceroyl phosphate <=> 3-Phospho-D-glycerate. Reaction R01512.
(4) 3-Phospho-D-glycerate <=> 2-Phospho-D-glycerate. 2-Phospho-D-glycerate <=> 3-Phospho-D-glycerate (R01518, EC 5.4.2.12). Catalysed by 2,3-bisphosphoglycerate-independent phosphoglycerate mutase: gpmI (QLQ22_22765).
(5) 2-Phospho-D-glycerate <=> Phosphoenolpyruvate. 2-Phospho-D-glycerate <=> Phosphoenolpyruvate + H2O (R00658, EC 4.2.1.11). Catalysed by enolase 1/2/3: eno (QLQ22_22760).
(6) Phosphoenolpyruvate => Pyruvate. ATP + Pyruvate <=> ADP + Phosphoenolpyruvate (R00200, EC 2.7.1.40). Catalysed by pyruvate kinase: pyk (QLQ22_19160).

[Pentose phosphate pathway, non-oxidative phase, fructose-6P => ribose-5P (module M00007, complete in this genome)]
(1) D-Fructose 6-phosphate + D-Glyceraldehyde 3-phosphate <=> D-Erythrose 4-phosphate + D-Xylulose 5-phosphate (R01067, EC 2.2.1.1). Catalysed by transketolase: tkt (QLQ22_12105).
(2) D-Erythrose 4-phosphate + D-Fructose 6-phosphate <=> Sedoheptulose 7-phosphate + D-Glyceraldehyde 3-phosphate. Sedoheptulose 7-phosphate + D-Glyceraldehyde 3-phosphate <=> D-Erythrose 4-phosphate + D-Fructose 6-phosphate (R08575, EC 2.2.1.2). Catalysed by transaldolase: fsa (QLQ22_24080).
(3) Sedoheptulose 7-phosphate + D-Glyceraldehyde 3-phosphate <=> D-Ribose 5-phosphate + D-Xylulose 5-phosphate (R01641, EC 2.2.1.1). Catalysed by transketolase: tkt.
(4) D-Xylulose 5-phosphate <=> D-Ribulose 5-phosphate. D-Ribulose 5-phosphate <=> D-Xylulose 5-phosphate (R01529, EC 5.1.3.1). Catalysed by ribulose-phosphate 3-epimerase: rpe (QLQ22_10805).
(5) D-Ribulose 5-phosphate <=> D-Ribose 5-phosphate. D-Ribose 5-phosphate <=> D-Ribulose 5-phosphate (R01056, EC 5.3.1.6). Catalysed by ribose 5-phosphate isomerase A: rpiA (QLQ22_13140); ribose 5-phosphate isomerase B: rpiB (QLQ22_23995).

[Citrate cycle, first carbon oxidation, oxaloacetate => 2-oxoglutarate (module M00010, complete in this genome)]
(1) Oxaloacetate + Acetyl-CoA => Citrate. Citrate + CoA <=> Acetyl-CoA + H2O + Oxaloacetate (R00351, EC 2.3.3.5). Catalysed by 2-methylcitrate synthase: citZ (QLQ22_19140).
(2) Citrate => Isocitrate. Citrate <=> cis-Aconitate + H2O (R01325, EC 4.2.1.3). Catalysed by aconitate hydratase A / 2-methylisocitrate dehydratase: acnA (QLQ22_12280). Then: Isocitrate <=> cis-Aconitate + H2O (R01900, EC 4.2.1.3). Catalysed by aconitate hydratase A / 2-methylisocitrate dehydratase: acnA. Alternatively: Citrate <=> Isocitrate (R01324, EC 4.2.1.3). Catalysed by aconitate hydratase A / 2-methylisocitrate dehydratase: acnA.
(3) Isocitrate => 2-Oxoglutarate. Isocitrate + NADP+ <=> Oxalosuccinate + NADPH + H+ (R01899, EC 1.1.1.42). Catalysed by isocitrate dehydrogenase: icd (QLQ22_19135). Then: Oxalosuccinate <=> 2-Oxoglutarate + CO2 (R00268, EC 1.1.1.42). Catalysed by isocitrate dehydrogenase: icd. Alternatively: Isocitrate + NADP+ <=> 2-Oxoglutarate + CO2 + NADPH + H+ (R00267, EC 1.1.1.42). Catalysed by isocitrate dehydrogenase: icd.

[Cysteine biosynthesis, serine => cysteine (module M00021, complete in this genome)]
(1) L-Serine => O-Acetyl-L-serine. L-Serine + Acetyl-CoA <=> O-Acetyl-L-serine + CoA (R00586, EC 2.3.1.30). Catalysed by serine O-acetyltransferase: cysE (QLQ22_00635).
(2) O-Acetyl-L-serine + Hydrogen sulfide => L-Cysteine. O-Acetyl-L-serine + Hydrogen sulfide <=> L-Cysteine + Acetate (R00897, EC 2.5.1.47). Catalysed by cysteine synthase: cysK (QLQ22_00460), cysK (QLQ22_19680).

[Formaldehyde assimilation, ribulose monophosphate pathway (module M00345, complete in this genome)]
(1) D-Ribulose 5-phosphate + Formaldehyde <=> D-arabino-Hex-3-ulose 6-phosphate. Reaction R05338.
(2) D-arabino-Hex-3-ulose 6-phosphate <=> D-Fructose 6-phosphate (R05339, EC 5.3.1.27). Catalysed by 6-phospho-3-hexuloisomerase: hxlB (QLQ22_14095), hxlB (QLQ22_15610).
(3) D-Fructose 6-phosphate <=> D-Fructose 1,6-bisphosphate. ATP + D-Fructose 6-phosphate <=> ADP + D-Fructose 1,6-bisphosphate (R00756, EC 2.7.1.11). Catalysed by 6-phosphofructokinase 1: pfkA (QLQ22_19165).
(4) D-Fructose 1,6-bisphosphate <=> D-Glyceraldehyde 3-phosphate. Reaction R01068.

[Proline biosynthesis, glutamate => proline (module M00015, complete in this genome)]
(1) L-Glutamate => L-Glutamyl 5-phosphate. ATP + L-Glutamate <=> ADP + L-Glutamyl 5-phosphate (R00239, EC 2.7.2.11). Catalysed by glutamate 5-kinase: proB (QLQ22_02455), proB (QLQ22_07365).
(2) L-Glutamyl 5-phosphate => L-Glutamate 5-semialdehyde. Reaction R03313.
(3) L-Glutamate 5-semialdehyde => (S)-1-Pyrroline-5-carboxylate. L-Glutamate 5-semialdehyde <=> (S)-1-Pyrroline-5-carboxylate + H2O (R03314). Non-enzymatic.
(4) (S)-1-Pyrroline-5-carboxylate => L-Proline. L-Proline + NADP+ <=> (S)-1-Pyrroline-5-carboxylate + NADPH + H+ (R01251, EC 1.5.1.2). Catalysed by pyrroline-5-carboxylate reductase: proC (QLQ22_02450), proC (QLQ22_04580), proC (QLQ22_17225).

[Methionine biosynthesis, aspartate => homoserine => methionine (module M00017, partly present)]
(1) L-Aspartate => 4-Phospho-L-aspartate. Reaction R00480.
(2) 4-Phospho-L-aspartate => L-Aspartate 4-semialdehyde. Reaction R02291 (asd), as in step 2 of module M00525.
(3) L-Aspartate 4-semialdehyde => L-Homoserine. Reaction R01773 or R01775.
(4) L-Homoserine => O-Succinyl-L-homoserine. Succinyl-CoA + L-Homoserine <=> CoA + O-Succinyl-L-homoserine (R01777, EC 2.3.1.46). Catalysed by homoserine O-succinyltransferase/O-acetyltransferase: metA (QLQ22_16095).
(5) O-Succinyl-L-homoserine => L-Cystathionine. Reaction R03260.
(6) From the product of step 3: L-Homoserine => O-Phospho-L-homoserine. ATP + L-Homoserine <=> ADP + O-Phospho-L-homoserine (R01771, EC 2.7.1.39). Catalysed by homoserine kinase: thrB (QLQ22_21635).
(7) O-Phospho-L-homoserine => L-Cystathionine. Reaction R13363.
(8) L-Cystathionine => L-Homocysteine. L-Cystathionine + H2O <=> L-Homocysteine + Ammonia + Pyruvate (R01286, EC 4.4.1.13). Catalysed by cysteine-S-conjugate beta-lyase: metC (QLQ22_06325); cysteine-S-conjugate beta-lyase: QLQ22_21175.
(9) L-Homocysteine => L-Methionine. 5-Methyltetrahydrofolate + L-Homocysteine <=> Tetrahydrofolate + L-Methionine (R00946, EC 2.1.1.13). Catalysed by 5-methyltetrahydrofolate--homocysteine methyltransferase: metH (QLQ22_05760). Alternatively: 5-Methyltetrahydropteroyltri-L-glutamate + L-Homocysteine <=> Tetrahydropteroyltri-L-glutamate + L-Methionine (R04405, EC 2.1.1.14). Catalysed by 5-methyltetrahydropteroyltriglutamate--homocysteine methyltransferase: metE (QLQ22_13635).

[Phenylalanine biosynthesis, chorismate => phenylpyruvate => phenylalanine (module M00024, partly present)]
(1) Chorismate <=> Prephenate (R01715, EC 5.4.99.5). Catalysed by chorismate mutase: aroH (QLQ22_16630).
(2) Prephenate => Phenylpyruvate. Prephenate <=> Phenylpyruvate + H2O + CO2 (R01373, EC 4.2.1.51). Catalysed by prephenate dehydratase: pheA (QLQ22_18585).
(3) Phenylpyruvate => L-Phenylalanine. L-Phenylalanine + 2-Oxoglutarate <=> Phenylpyruvate + L-Glutamate (R00694, EC 2.6.1.9). Catalysed by histidinol-phosphate aminotransferase: hisC.

[Urea cycle (module M00029, partly present)]
(1) Ammonia => Carbamoyl phosphate. Reaction R00149.
(2) Carbamoyl phosphate + L-Ornithine => L-Citrulline. Carbamoyl phosphate + L-Ornithine <=> Orthophosphate + L-Citrulline (R01398, EC 2.1.3.3). Catalysed by ornithine carbamoyltransferase: argF (QLQ22_05865).
(3) L-Citrulline + L-Aspartate => N-(L-Arginino)succinate. Reaction R01954.
(4) N-(L-Arginino)succinate => L-Arginine + Fumarate. N-(L-Arginino)succinate <=> Fumarate + L-Arginine (R01086, EC 4.3.2.1). Catalysed by argininosuccinate lyase: argH (QLQ22_07050), argH (QLQ22_19295).
(5) L-Arginine => L-Ornithine + Urea. L-Arginine + H2O <=> L-Ornithine + Urea (R00551, EC 3.5.3.1). Catalysed by arginase: rocF (QLQ22_01025).

[Isoleucine biosynthesis, pyruvate => 2-oxobutanoate (module M00535, partly present)]
(1) Pyruvate => (R)-2-Methylmalate. Reaction R07399.
(2) (R)-2-Methylmalate => 2-Methylmaleate. (R)-2-Methylmalate <=> 2-Methylmaleate + H2O (R03896, EC 4.2.1.35). Catalysed by 3-isopropylmalate/(R)-2-methylmalate dehydratase large subunit: leuC (QLQ22_18800); 3-isopropylmalate/(R)-2-methylmalate dehydratase small subunit: leuD (QLQ22_18795).
(3) 2-Methylmaleate => D-erythro-3-Methylmalate. 2-Methylmaleate + H2O <=> D-erythro-3-Methylmalate (R03898, EC 4.2.1.35). Catalysed by 3-isopropylmalate/(R)-2-methylmalate dehydratase large subunit: leuC; 3-isopropylmalate/(R)-2-methylmalate dehydratase small subunit: leuD.
(4) D-erythro-3-Methylmalate => 2-Oxobutanoate. 2-Oxobutanoate + CO2 + NADH + H+ <=> D-erythro-3-Methylmalate + NAD+ (R00994, EC 1.1.1.85). Catalysed by 3-isopropylmalate dehydrogenase: leuB (QLQ22_18805).

[Further reactions]
- N-Acetyl-L-glutamate => N-Acetyl-L-glutamate 5-phosphate. ATP + N-Acetyl-L-glutamate <=> ADP + N-Acetyl-L-glutamate 5-phosphate (R02649, EC 2.7.2.8). Catalysed by acetylglutamate kinase: argB (QLQ22_05845).
- N-Acetyl-L-glutamate 5-phosphate => N-Acetyl-L-glutamate 5-semialdehyde. N-Acetyl-L-glutamate 5-semialdehyde + Orthophosphate + NADP+ <=> N-Acetyl-L-glutamate 5-phosphate + NADPH + H+ (R03443, EC 1.2.1.38). Catalysed by N-acetyl-gamma-glutamyl-phosphate reductase: argC (QLQ22_05835).
- L-Threonine => 2-Oxobutanoate. L-Threonine <=> 2-Oxobutanoate + Ammonia (R00996, EC 4.3.1.19). Catalysed by threonine dehydratase: ilvA (QLQ22_15980).
- L-Methionine => S-Adenosyl-L-methionine. Orthophosphate + Diphosphate + S-Adenosyl-L-methionine <=> ATP + L-Methionine + H2O (R00177, EC 2.5.1.6). Catalysed by S-adenosylmethionine synthetase: metK (QLQ22_19830).
- Chorismate => Anthranilate. Chorismate + Ammonia <=> Anthranilate + Pyruvate + H2O (R00985, EC 4.1.3.27). Catalysed by anthranilate synthase component I: trpE (QLQ22_16625).
- Chorismate => Anthranilate. Chorismate + L-Glutamine <=> Anthranilate + Pyruvate + L-Glutamate (R00986, EC 4.1.3.27). Catalysed by anthranilate synthase component I: trpE.
- Indoleglycerol phosphate => L-Tryptophan. L-Serine + Indoleglycerol phosphate <=> L-Tryptophan + D-Glyceraldehyde 3-phosphate + H2O (R02722, EC 4.2.1.20). Catalysed by tryptophan synthase alpha chain: trpA (QLQ22_16600).
- 3-Phosphonooxypyruvate <=> O-Phospho-L-serine. O-Phospho-L-serine + 2-Oxoglutarate <=> 3-Phosphonooxypyruvate + L-Glutamate (R04173, EC 2.6.1.52). Catalysed by phosphoserine aminotransferase: serC (QLQ22_05080).
- 3-(4-Hydroxyphenyl)pyruvate => L-Tyrosine. L-Tyrosine + 2-Oxoglutarate <=> 3-(4-Hydroxyphenyl)pyruvate + L-Glutamate (R00734, EC 2.6.1.9). Catalysed by histidinol-phosphate aminotransferase: hisC.
- L-Arogenate => L-Phenylalanine. L-Arogenate <=> L-Phenylalanine + H2O + CO2 (R00691, EC 4.2.1.51). Catalysed by prephenate dehydratase: pheA.
- Pyruvate => Oxaloacetate. ATP + Pyruvate + HCO3- <=> ADP + Orthophosphate + Oxaloacetate (R00344, EC 6.4.1.1). Catalysed by pyruvate carboxylase: pyc (QLQ22_10275).
- alpha-Isopropylmalate => (2R,3S)-3-Isopropylmalate. (2R,3S)-3-Isopropylmalate <=> alpha-Isopropylmalate (R10170, EC 4.2.1.33). Catalysed by 3-isopropylmalate/(R)-2-methylmalate dehydratase large subunit: leuC; 3-isopropylmalate/(R)-2-methylmalate dehydratase small subunit: leuD.
- (2R,3S)-3-Isopropylmalate => 4-Methyl-2-oxopentanoate. (2R,3S)-3-Isopropylmalate + NAD+ <=> 4-Methyl-2-oxopentanoate + CO2 + NADH + H+ (R10052, EC 1.1.1.85). Catalysed by 3-isopropylmalate dehydrogenase: leuB.
- L-Glutamate => L-Glutamine. ATP + L-Glutamate + Ammonia <=> ADP + Orthophosphate + L-Glutamine (R00253, EC 6.3.1.2). Catalysed by glutamine synthetase: glnA (QLQ22_12020).
- Glycine <=> L-Serine. 5,10-Methylenetetrahydrofolate + Glycine + H2O <=> Tetrahydrofolate + L-Serine (R00945, EC 2.1.2.1). Catalysed by glycine hydroxymethyltransferase: glyA (QLQ22_23985).
- L-Serine => Pyruvate. L-Serine <=> Pyruvate + Ammonia (R00220, EC 4.3.1.19). Catalysed by threonine dehydratase: ilvA.
- (S)-1-Pyrroline-5-carboxylate => L-Proline. L-Proline + NAD+ <=> (S)-1-Pyrroline-5-carboxylate + NADH + H+ (R01248, EC 1.5.1.2). Catalysed by pyrroline-5-carboxylate reductase: proC.
- O-Phospho-L-serine => L-Cysteine. O-Phospho-L-serine + Hydrogen sulfide <=> L-Cysteine + Orthophosphate (R07274, EC 2.5.1.47). Catalysed by cysteine synthase: cysK.
- L-Histidinol => L-Histidine. L-Histidinol + 2 NAD+ + H2O <=> L-Histidine + 2 NADH + 2 H+ (R01158, EC 1.1.1.23). Catalysed by histidinol dehydrogenase: hisD.
- L-Leucine <=> 4-Methyl-2-oxopentanoate. L-Leucine + 2-Oxoglutarate <=> 4-Methyl-2-oxopentanoate + L-Glutamate (R01090, EC 2.6.1.42). Catalysed by branched-chain amino acid aminotransferase: ilvE.

[Modules complete in this genome]
- Valine/isoleucine biosynthesis, pyruvate => valine / 2-oxobutanoate => isoleucine (M00019)
- Cysteine biosynthesis, serine => cysteine (M00021)
- Shikimate pathway, phosphoenolpyruvate + erythrose-4P => chorismate (M00022)
- Histidine biosynthesis, PRPP => histidine (M00026)
- Ornithine biosynthesis, glutamate => ornithine (M00028)
- Formaldehyde assimilation, ribulose monophosphate pathway (M00345)
- Citrate cycle, first carbon oxidation, oxaloacetate => 2-oxoglutarate (M00010)
- Glycolysis, core module involving three-carbon compounds (M00002)
- Lysine biosynthesis, acetyl-DAP pathway, aspartate => lysine (M00525)
- Pentose phosphate pathway, non-oxidative phase, fructose-6P => ribose-5P (M00007)
- Proline biosynthesis, glutamate => proline (M00015)
- Isoleucine biosynthesis, threonine => 2-oxobutanoate => isoleucine (M00570)
- Pentose phosphate pathway, archaea, fructose-6P => ribose-5P (M00580)
- Leucine biosynthesis, 2-oxoisovalerate => 2-oxoisocaproate (M00432)
